Generated by homology with MetaCyc database (JunGeng/Microbiota-D3): L-proline biosynthesis III
Organism: Granulicatella elegans ATCC 700633
3 reactions and 3 genes.

reaction | equation | compartment | EC | gene rule | PMID
glutamate 5-kinase;gamma-glutamyl kinase | ATP + L-glutamate -> ADP + gamma-L-glutamyl 5-phosphate | system | 2.7.2.11 | WP_006703014.1 | -
glutamate-5-semialdehyde dehydrogenase;gamma-glutamyl phosphate reductase | gamma-L-glutamyl 5-phosphate + NADPH + H+ -> L-glutamate-5-semialdehyde + NADP+ + phosphate | system | 1.2.1.41 | WP_040507451.1 | -
pyrroline-5-carboxylate reductase;PCA reductase | (S)-1-pyrroline-5-carboxylate + NADH-P-OR-NOP + 2 H+ -> NAD(P)+ + L-proline | system | 1.5.1.2 | WP_006703012.1 | -